One subsystem of Enterobacter-Hormaechei (paromita98/RECONSTRUCTION-OF-GENOME-SCALE-METABOLIC-MODEL), a genome-scale metabolic model of Enterobacter hormaechei: 4 reactions.

1. 3beta-hydroxycholanate 3-dehydrogenase (NAD+) forming isoLCA, EC 1.1.1.391
   NAD + Isolithocholate <=> H+ + NADH + 3-Oxo-5beta-cholanate  (cytosol)

2. 3beta-hydroxycholanate 3-dehydrogenase (NADP+) forming isoLCA, EC 1.1.1.393
   NADP + Isolithocholate <=> H+ + NADPH + 3-Oxo-5beta-cholanate  (cytosol)

3. 3beta-hydroxycholanate 3-dehydrogenase (NAD+) forming isoDCA, EC 1.1.1.391
   NAD + 3beta,12alpha-dihydroxy-5beta-cholan-24-oate <=> H+ + NADH + (5beta,12alpha)-12-hydroxy-3-oxocholan-24-oate  (cytosol)

4. 3beta-hydroxycholanate 3-dehydrogenase (NADP+) forming isoDCA, EC 1.1.1.393
   NADP + 3beta,12alpha-dihydroxy-5beta-cholan-24-oate <=> H+ + NADPH + (5beta,12alpha)-12-hydroxy-3-oxocholan-24-oate  (cytosol)

Subsystem: brassinolide biosynthesis I